Pathway: Carbon fixation pathways in prokaryotes - Ehrlichia chaffeensis Saint Vincent
KEGG pathway echv00720
Organism: Ehrlichia chaffeensis Saint Vincent (Prokaryotes > Bacteria > Alphaproteobacteria > Ehrlichia)
Projected from a reference pathway through KEGG orthologs, so not all of it need apply to this organism.
Class: Metabolism > Energy metabolism

## Reductive citrate cycle (Arnon-Buchanan cycle) (module M00173, partly present)
(1) Acetyl-CoA => Pyruvate. Reaction R01196 or R10866. No gene is listed for this step.
(2) Pyruvate => Phosphoenolpyruvate. ATP + Pyruvate + Orthophosphate <=> AMP + Phosphoenolpyruvate + Diphosphate (R00206, EC 2.7.9.1). Catalysed by pyruvate, orthophosphate dikinase: ppdK (ECHSTV_0767).
(3) Phosphoenolpyruvate => Oxaloacetate. Reaction R00345. No gene is listed for this step.
(4) Oxaloacetate => (S)-Malate. (S)-Malate + NAD+ <=> Oxaloacetate + NADH + H+ (R00342, EC 1.1.1.37). Catalysed by malate dehydrogenase: mdh (ECHSTV_0481).
(5) (S)-Malate <=> Fumarate. (S)-Malate <=> Fumarate + H2O (R01082, EC 4.2.1.2). Catalysed by fumarate hydratase, class II: fumC (ECHSTV_0726).
(6) Fumarate <=> Succinate. Quinone + Succinate <=> Hydroquinone + Fumarate (R02164, EC 1.3.5.1). Catalysed by succinate dehydrogenase flavoprotein subunit: sdhA (ECHSTV_0784); succinate dehydrogenase iron-sulfur subunit: ECHSTV_0783.
(7) Succinate => Succinyl-CoA. ATP + Succinate + CoA <=> ADP + Orthophosphate + Succinyl-CoA (R00405, EC 6.2.1.5). Catalysed by succinyl-CoA synthetase alpha subunit: ECHSTV_0177; succinyl-CoA synthetase beta subunit: sucC (ECHSTV_0178).
(8) Succinyl-CoA => 2-Oxoglutarate. Reaction R01197. No gene is listed for this step.
(9) 2-Oxoglutarate => Isocitrate. Isocitrate + NADP+ <=> 2-Oxoglutarate + CO2 + NADPH + H+ (R00267, EC 1.1.1.42). Catalysed by isocitrate dehydrogenase: icd (ECHSTV_0069).
(10) Isocitrate => cis-Aconitate. Isocitrate <=> cis-Aconitate + H2O (R01900, EC 4.2.1.3). Catalysed by aconitate hydratase A / 2-methylisocitrate dehydratase: ECHSTV_0136.
(11) cis-Aconitate => Citrate. Citrate <=> cis-Aconitate + H2O (R01325, EC 4.2.1.3). Catalysed by aconitate hydratase A / 2-methylisocitrate dehydratase: ECHSTV_0136.
(12) Citrate => (3S)-Citryl-CoA. Reaction R01322. No gene is listed for this step.
(13) (3S)-Citryl-CoA => Oxaloacetate + Acetyl-CoA. Reaction R00354. No gene is listed for this step.

## Further reactions
- 10-Formyltetrahydrofolate => 5,10-Methenyltetrahydrofolate. 5,10-Methenyltetrahydrofolate + H2O <=> 10-Formyltetrahydrofolate + H+ (R01655, EC 3.5.4.9). Catalysed by methylenetetrahydrofolate dehydrogenase (NADP+) / methenyltetrahydrofolate cyclohydrolase: ECHSTV_0775.
- 5,10-Methenyltetrahydrofolate => 5,10-Methylenetetrahydrofolate. 5,10-Methylenetetrahydrofolate + NADP+ <=> 5,10-Methenyltetrahydrofolate + NADPH (R01220, EC 1.5.1.5). Catalysed by methylenetetrahydrofolate dehydrogenase (NADP+) / methenyltetrahydrofolate cyclohydrolase: ECHSTV_0775.
